Citrate cycle (TCA cycle) in Bacillus subtilis subsp. subtilis str. 168
Subsystem of Bacillus subtilis subsp. subtilis str. 168 SEED model (ModelSEED/ProjectNotebooks), a genome-scale metabolic model of Bacillus subtilis subsp. subtilis str. 168. It holds 5 reactions and 7 genes.
The model file names no subsystems; reactions are grouped by the subsystem or pathway that their identifiers have in BiGG, VMH, KEGG or MetaCyc, so a group may be only a fragment of its pathway.

1. (S)-Malate hydro-lyase (rxn00799), EC 4.2.1.2
   L-Malate ⇌ H2O + Fumarate  (cytosol)
   Genes: peg.3310

2. (S)-malate:NAD+ oxidoreductase (rxn00248), EC 1.1.1.37
   NAD + L-Malate ⇌ NADH + Oxaloacetate + H+  (cytosol)
   Genes: peg.2915

3. Citrate oxaloacetate-lyase ((pro-3S)-CH2COO- -> acetyl-CoA) (rxn00256), EC 2.3.3.1
   H2O + Acetyl-CoA + Oxaloacetate → CoA + H+ + Citrate  (cytosol)
   Genes: (peg.944) or (peg.2917)

4. Pyruvate:carbon-dioxide ligase (ADP-forming) (rxn00250), EC 6.4.1.1
   ATP + Pyruvate + H2CO3 → ADP + Phosphate + Oxaloacetate + H+  (cytosol)
   Genes: peg.1488

5. Succinate:CoA ligase (ADP-forming) (rxn00285), EC 6.2.1.5
   ATP + CoA + Succinate ⇌ ADP + Phosphate + Succinyl-CoA  (cytosol)
   Genes: (peg.1611) or (peg.1612)

Genes: peg.944, peg.2917, peg.3310, peg.2915, peg.1488, peg.1611, peg.1612